Valine, leucine and isoleucine biosynthesis in Gardnerella vaginalis 41V
Subsystem of 907262.3 (emmamglass/bacterialvaginosis_interactions), a genome-scale metabolic model of Gardnerella vaginalis 41V. It holds 3 reactions and 3 genes.
The model file names no subsystems; reactions are grouped by the subsystem or pathway that their identifiers have in BiGG, VMH, KEGG or MetaCyc, so a group may be only a fragment of its pathway.
The model names genes by KEGG entries, such as gvg:HMPREF0421_20226. These are probably homologs, not this organism's own genes.

- L-Valine + Pyruvate ⇌ 3-Methyl-2-oxobutanoate + L-Alanine in the cytosol. Valine--Pyruvate Aminotransferase (EC 2.6.1.66), encoded by gvg:HMPREF0421_20226 or gvg:HMPREF0421_20798.
- Pyruvate + H+ + 2-Oxobutyrate ⇌ CO2 + 2-Aceto-2-hydroxybutanoate in the cytosol. Acetolactate Synthase (EC 2.2.1.6), encoded by gvh:HMPREF9231_0674.
- 2 Pyruvate + H+ → CO2 + (2S)-2-hydroxy-2-methyl-3-oxobutanoate in the cytosol. (S)-2-acetolactate pyruvate-lyase (carboxylating) (EC 2.2.1.6, 4.1.3.18), encoded by gvh:HMPREF9231_0674.